Path2Models BMID000000142094: genome-scale metabolic model of Bacillus subtilis QB928
Generated automatically from KEGG and MetaCyc with the SuBliMinaL Toolbox for the Path2Models project (PMID 24180668). The file also holds 1017 placeholder transport steps without genes, one for each metabolite, which are not listed.

The model has 1024 reactions, 1976 metabolites and 682 genes. Metabolites by compartment: intracellular 972, extracellular 971, biomass 33.
The model assigns no subsystems; reactions are grouped by the KEGG pathway of their KEGG reaction, so a group may be only a fragment of its pathway. Arrows are two-way because the pipeline did not curate directions.

Subsystems (reactions, genes):
- Purine metabolism: 81, 66
- Pyrimidine metabolism: 62, 48
- Arginine and proline metabolism: 45, 39
- Fatty acid biosynthesis: 43, 24
- Glycolysis / Gluconeogenesis: 42, 47
- Amino sugar and nucleotide sugar metabolism: 40, 48
- Cysteine and methionine metabolism: 37, 37
- Pyruvate metabolism: 35, 50
- Alanine, aspartate and glutamate metabolism: 31, 35
- Methane metabolism: 30, 41
- Pentose phosphate pathway: 30, 25
- Starch and sucrose metabolism: 30, 36
- Carbon fixation pathways in prokaryotes: 29, 53
- Folate biosynthesis: 27, 19
- Citrate cycle (TCA cycle): 26, 31
- Glycine, serine and threonine metabolism: 26, 34
- Phenylalanine, tyrosine and tryptophan biosynthesis: 25, 19
- Galactose metabolism: 24, 16
- Valine, leucine and isoleucine degradation: 24, 26
- Glyoxylate and dicarboxylate metabolism: 24, 27
- Valine, leucine and isoleucine biosynthesis: 24, 13
- Aminoacyl-tRNA biosynthesis: 24, 27
- Reactions with no subsystem: 23, 46
- One carbon pool by folate: 23, 17
- Propanoate metabolism: 22, 23
- Butanoate metabolism: 21, 31
- Fructose and mannose metabolism: 19, 22
- Fatty acid degradation: 19, 10
- Glycerophospholipid metabolism: 19, 17
- Pantothenate and CoA biosynthesis: 19, 19
- Carbon fixation in photosynthetic organisms: 18, 20
- Pentose and glucuronate interconversions: 18, 20
- Porphyrin and chlorophyll metabolism: 18, 19
- Terpenoid backbone biosynthesis: 17, 14
- Nitrogen metabolism: 17, 23
- Lysine biosynthesis: 17, 17
- Histidine metabolism: 16, 15
- Biotin metabolism: 16, 18
- Inositol phosphate metabolism: 15, 12
- Ubiquinone and other terpenoid-quinone biosynthesis: 15, 13
- Tyrosine metabolism: 15, 7
- Thiamine metabolism: 15, 14
- Fatty acid elongation: 14, 6
- Peptidoglycan biosynthesis: 14, 11
- Glutathione metabolism: 12, 9
- Sulfur metabolism: 12, 13
- Nicotinate and nicotinamide metabolism: 12, 9
- Tryptophan metabolism: 10, 12
- Riboflavin metabolism: 9, 5
- Vitamin B6 metabolism: 9, 5
- Phenylalanine metabolism: 8, 7
- Selenocompound metabolism: 8, 13
- Streptomycin biosynthesis: 8, 9
- D-Glutamine and D-glutamate metabolism: 7, 11
- Glycerolipid metabolism: 7, 8
- beta-Alanine metabolism: 7, 5
- Ascorbate and aldarate metabolism: 6, 7
- Biosynthesis of unsaturated fatty acids: 6, 14
- Lysine degradation: 6, 8
- C5-Branched dibasic acid metabolism: 6, 9
- Aminobenzoate degradation: 5, 8
- Cyanoamino acid metabolism: 5, 9
- Taurine and hypotaurine metabolism: 5, 9
- Synthesis and degradation of ketone bodies: 4, 6
- D-Alanine metabolism: 4, 5
- Polyketide sugar unit biosynthesis: 4, 4
- Chloroalkane and chloroalkene degradation: 4, 3
- Lipoic acid metabolism: 4, 3
- Benzoate degradation: 3, 5
- Biosynthesis of siderophore group nonribosomal peptides: 3, 4
- Glucosinolate biosynthesis: 3, 3
- Isoquinoline alkaloid biosynthesis: 3, 4
- D-Arginine and D-ornithine metabolism: 3, 1
- Arachidonic acid metabolism: 3, 3
- Carotenoid biosynthesis: 3, 1
- Penicillin and cephalosporin biosynthesis: 2, 3
- Novobiocin biosynthesis: 2, 4
- Tropane, piperidine and pyridine alkaloid biosynthesis: 2, 3
- Naphthalene degradation: 2, 1
- Sesquiterpenoid and triterpenoid biosynthesis: 2, 1
- Primary bile acid biosynthesis: 2, 1
- Retinol metabolism: 2, 1
- Atrazine degradation: 1, 3
- Caprolactam degradation: 1, 1
- Benzoxazinoid biosynthesis: 1, 1
- Butirosin and neomycin biosynthesis: 1, 1
- Biosynthesis of vancomycin group antibiotics: 1, 1
- Tetracycline biosynthesis: 1, 6
- Aflatoxin biosynthesis: 1, 6
- Chlorocyclohexane and chlorobenzene degradation: 1, 1
- Zeatin biosynthesis: 1, 1
- N-Glycan biosynthesis: 1, 1
- Phosphonate and phosphinate metabolism: 1, 1
- Biosynthesis of ansamycins: 1, 1
- Geraniol degradation: 1, 1
- Nitrotoluene degradation: 1, 1
- Caffeine metabolism: 1, 1

Biomass reaction BIOMASS_REACTION: glycine + L-tyrosine zwitterion + L-aspartate(1-) + L-lysinium(1+) + L-threonine zwitterion + L-isoleucine zwitterion + L-leucine zwitterion + L-valine zwitterion + L-argininium(1+) + L-asparagine zwitterion + glutamate(1-) + L-glutamine zwitterion + L-proline + L-histidine zwitterion + L-alanine zwitterion + L-serine + L-cysteine zwitterion + L-methionine zwitterion + L-phenylalanine + L-tryptophan zwitterion + AMP + GMP(3-) + CMP + UMP(2-) + dAMP + dGMP(2-) + dCMP(2-) + dTMP + glycogen + ATP => ADP + phosphate + biomass